Purine metabolism in an organism or community that the file does not name
Subsystem of Rhodoluna_SEED_model (celawson87/reverseEcology), a genome-scale metabolic model of an organism or community that the file does not name. It holds 43 reactions and 27 genes.
The model file names no subsystems; reactions are grouped by the subsystem or pathway that their identifiers have in BiGG, VMH, KEGG or MetaCyc, so a group may be only a fragment of its pathway.

- Deoxyadenosine + H+ + H2O => NH3 + Deoxyinosine in the cytosol_0. Deoxyadenosine aminohydrolase (EC 3.5.4.4), encoded by Rhodoluna_CDS_1115.
- H+ + Deoxyinosine + Phosphate <=> HYXN + deoxyribose-1-phosphate in the cytosol_0. Deoxyinosine:orthophosphate ribosyltransferase (EC 2.4.2.4), encoded by Rhodoluna_CDS_1111.
- HYXN + PRPP => IMP + PPi in the cytosol_0. IMP:pyrophosphate phosphoribosyltransferase (EC 2.4.2.8), encoded by Rhodoluna_CDS_153.
- IMP + H2O <=> FAICAR in the cytosol_0. IMP 1,2-hydrolase (decyclizing) (EC 3.5.4.10), encoded by Rhodoluna_CDS_1150 and Rhodoluna_CDS_1150.
- 10-Formyltetrahydrofolate + AICAR <=> Tetrahydrofolate + FAICAR in the cytosol_0. 10-Formyltetrahydrofolate:5'-phosphoribosyl-5-amino-4- (EC 2.1.2.3), encoded by Rhodoluna_CDS_1150 and Rhodoluna_CDS_1150.
- 10-Formyltetrahydrofolate + GAR <=> H+ + Tetrahydrofolate + N-Formyl-GAR in the cytosol_0. 10-Formyltetrahydrofolate:5'-phosphoribosylglycinamide (EC 2.1.2.2), encoded by Rhodoluna_CDS_1151.
- ATP + H2O + L-Glutamine + N-Formyl-GAR => H+ + 5'-Phosphoribosylformylglycinamidine + Phosphate + L-Glutamate + ADP in the cytosol_0. 5'-Phosphoribosylformylglycinamide:L-glutamine amido-ligase (EC 6.3.5.3), encoded by unknown gene and Rhodoluna_CDS_119 and Rhodoluna_CDS_120.
- ATP + 5'-Phosphoribosylformylglycinamidine <=> H+ + Phosphate + ADP + AIR in the cytosol_0. 2-(Formamido)-N1-(5-phosphoribosyl)acetamidine cyclo-ligase (EC 6.3.3.1), encoded by Rhodoluna_CDS_137.
- IMP + H2O + NAD <=> H+ + XMP + NADH in the cytosol_0. IMP:NAD+ oxidoreductase (EC 1.1.1.205), encoded by Rhodoluna_CDS_1161 or Rhodoluna_CDS_1160.
- ATP + XMP + H2O + L-Glutamine => H+ + AMP + GMP + PPi + L-Glutamate in the cytosol_0. Xanthosine-5'-phosphate:L-glutamine amido-ligase (AMP-forming) (EC 6.3.5.2), encoded by Rhodoluna_CDS_1157.
- ATP + GMP <=> ADP + GDP in the cytosol_0. ATP:(d)GMP phosphotransferase (EC 2.7.4.8), encoded by Rhodoluna_CDS_718.
- IMP + L-Aspartate + GTP => 2 H+ + Phosphate + Adenylosuccinate + GDP in the cytosol_0. IMP:L-aspartate ligase (GDP-forming) (EC 6.3.4.4), encoded by Rhodoluna_CDS_1314.
- Adenylosuccinate <=> AMP + Fumarate in the cytosol_0. N6-(1,2-Dicarboxyethyl)AMP AMP-lyase (EC 4.3.2.2), encoded by Rhodoluna_CDS_1353.
- SAICAR <=> AICAR + Fumarate in the cytosol_0. 1-(5'-Phosphoribosyl)-5-amino-4-(N-succinocarboxamide)-imidazole (EC 4.3.2.2), encoded by Rhodoluna_CDS_1353.
- Inosine + H+ + Phosphate <=> Ribose 1-phosphate + HYXN in the cytosol_0. inosine:orthophosphate ribosyltransferase (EC 2.4.2.15), encoded by Rhodoluna_CDS_1111.
- H+ + Xanthosine + Phosphate <=> Ribose 1-phosphate + XAN in the cytosol_0. Xanthosine:orthophosphate ribosyltransferase (EC 2.4.2.1), encoded by Rhodoluna_CDS_1111.
- XAN + PRPP => XMP + PPi in the cytosol_0. XMP:pyrophosphate phosphoribosyltransferase (EC 2.4.2.22), encoded by Rhodoluna_CDS_153.
- H+ + Adenosine + Phosphate <=> Ribose 1-phosphate + Adenine in the cytosol_0. Adenosine:orthophosphate ribosyltransferase (EC 2.4.2.1), encoded by Rhodoluna_CDS_1111.
- Deoxyadenosine + H+ + Phosphate <=> Adenine + deoxyribose-1-phosphate in the cytosol_0. Deoxyadenosine:orthophosphate ribosyltransferase (EC 2.4.2.4), encoded by Rhodoluna_CDS_1111.
- H+ + Phosphate + Deoxyguanosine <=> Guanine + deoxyribose-1-phosphate in the cytosol_0. Deoxyguanosine:orthophosphate ribosyltransferase (EC 2.4.2.4), encoded by Rhodoluna_CDS_1111.
- Guanine + PRPP => GMP + PPi in the cytosol_0. GMP:pyrophosphate phosphoribosyltransferase (EC 2.4.2.7), encoded by Rhodoluna_CDS_153.
- H+ + Phosphate + Guanosine <=> Ribose 1-phosphate + Guanine in the cytosol_0. guanosine:orthophosphate ribosyltransferase (EC 2.4.2.15), encoded by Rhodoluna_CDS_1111.
- ATP + GTP <=> AMP + Guanosine 5'-triphosphate,3'-diphosphate in the cytosol_0. ATP:GTP 3'-pyrophosphotransferase (EC 2.7.6.5), encoded by Rhodoluna_CDS_694.
- trdrd + ADP => trdox + H2O + dADP in the cytosol_0. Ribonucleotide reductase: ADP (EC 1.17.4.1), encoded by Rhodoluna_CDS_167 and unknown gene and Rhodoluna_CDS_168.
- ATP + dADP <=> dATP + ADP in the cytosol_0. ATP:nucleoside-diphosphate phosphatransferase (EC 2.7.4.6), encoded by Rhodoluna_CDS_567.
- dAMP + ATP <=> dADP + ADP in the cytosol_0. ATP:AMP phosphotransferase (EC 2.7.4.3), encoded by Rhodoluna_CDS_1191.
- H+ + H2O + Adenosine => Inosine + NH3 in the cytosol_0. Adenosine aminohydrolase (EC 3.5.4.4), encoded by Rhodoluna_CDS_1115.
- 5'-Phosphoribosyl-4-carboxy-5-aminoimidazole + ATP + L-Aspartate => 2 H+ + Phosphate + ADP + SAICAR in the cytosol_0. 1-(5-Phosphoribosyl)-5-amino-4-carboxyimidazole:L-aspartate ligase (EC 6.3.2.6), encoded by Rhodoluna_CDS_131.
- H2O + ADPribose => AMP + ribose-5-phosphate in the cytosol_0. ADPribose ribophosphohydrolase (EC 3.6.1.13), encoded by Rhodoluna_CDS_868.
- ATP + IDP <=> ITP + ADP in the cytosol_0. ATP:nucleoside-diphosphate phosphatransferase (EC 2.7.4.6), encoded by Rhodoluna_CDS_567.
- H2O + L-Glutamine + PRPP => 5-Phosphoribosylamine + PPi + L-Glutamate in the cytosol_0. 5-Phosphoribosylamine:pyrophosphate phosphoribosyltransferase (EC 2.4.2.14), encoded by Rhodoluna_CDS_136.
- ATP + 5-Phosphoribosylamine + Glycine => H+ + GAR + Phosphate + ADP in the cytosol_0. 5-Phospho-D-ribosylamine:glycine ligase (ADP-forming) (EC 6.3.4.13), encoded by Rhodoluna_CDS_132.
- AMP + ATP <=> 2 ADP in the cytosol_0. ATP:AMP phosphotransferase (EC 2.7.4.3), encoded by Rhodoluna_CDS_1191.
- 5'-Phosphoribosyl-4-carboxy-5-aminoimidazole + H+ => CO2 + AIR in the cytosol_0. 1-(5-Phospho-D-ribosyl)-5-amino-4-imidazolecarboxylate carboxy-lyase (EC 4.1.1.21), encoded by Rhodoluna_CDS_1099 or Rhodoluna_CDS_1098.
- trdrd + GDP => trdox + H2O + dGDP in the cytosol_0. Ribonucleotide reductase: GDP (EC 1.17.4.1), encoded by Rhodoluna_CDS_167 and unknown gene and Rhodoluna_CDS_168.
- dGMP + ATP <=> dGDP + ADP in the cytosol_0. ATP:(d)GMP phosphotransferase (EC 2.7.4.8), encoded by Rhodoluna_CDS_718.
- ATP + dGDP <=> dGTP + ADP in the cytosol_0. ATP:nucleoside-diphosphate phosphatransferase (EC 2.7.4.6), encoded by Rhodoluna_CDS_567.
- dGTP + H2O <=> H+ + Deoxyguanosine + Triphosphate in the cytosol_0. dGTP triphosphohydrolase (EC 3.1.5.1), encoded by Rhodoluna_CDS_609.
- ATP => cAMP + PPi in the cytosol_0. ATP pyrophosphate-lyase (cyclizing) (EC 4.6.1.1), encoded by Rhodoluna_CDS_43.
- ATP + GDP <=> GTP + ADP in the cytosol_0. ATP:nucleoside-diphosphate phosphatransferase (EC 2.7.4.6), encoded by Rhodoluna_CDS_567.
- ATP + H2O => H+ + Phosphate + ADP in the cytosol_0. ATP phosphohydrolase (protein-secreting) (EC 3.6.3.50), encoded by unknown gene.
- H+ + 5-Hydroxy-2-oxo-4-ureido-2,5-dihydro-1H-imidazole-5-carboxylate => CO2 + (R)-Allantoin in the cytosol_0. rxn04457, encoded by unknown gene.
- H+ + 5-Hydroxy-2-oxo-4-ureido-2,5-dihydro-1H-imidazole-5-carboxylate => Allantoin + CO2 in the cytosol_0. rxn04456 (EC 4.1.1.-), encoded by unknown gene.